Cholesterol metabolism in Lactobacillus paraplantarum DSM 10667
Subsystem of AGORA2 Lactobacillus paraplantarum DSM 10667, a genome-scale metabolic model of Lactobacillus paraplantarum DSM 10667, version 2.01. It holds 4 reactions and 5 genes.
Reactions are grouped by the subsystem they have in other AGORA2 strains.

1. Dimethylallyltranstransferase (DMATT), EC 2.5.1.1
   Dimethylallyl diphosphate + Isopentenyl diphosphate -> Geranyl diphosphate + Diphosphate  (cytoplasm)
   Genes: unknown gene and FD48_RS02095 and unknown genes

2. Geranyltranstransferase (GRTT), EC 2.5.1.10
   Geranyl diphosphate + Isopentenyl diphosphate -> Farnesyl diphosphate + Diphosphate  (cytoplasm)
   Genes: unknown genes and FD48_RS02095

3. Farnesyltranstransferase (FRTT), EC 2.5.1.29
   Farnesyl diphosphate + Isopentenyl diphosphate -> 2-trans,6-trans,10-trans-geranylgeranyl diphosphate(3-) + Diphosphate  (cytoplasm)
   Genes: FD48_RS10350 or FD48_RS07945 or FD48_RS10345

4. Farnesyltranstransferase (Trans, Trans, Cis-Geranylgeranyl Diphosphate-Generating) (FT), EC 2.5.1.-
   Farnesyl diphosphate + Isopentenyl diphosphate -> Diphosphate + trans,trans,cis-Geranylgeranyl diphosphate  (cytoplasm)
   Genes: FD48_RS00395

Genes: FD48_RS02095, FD48_RS10350, FD48_RS07945, FD48_RS10345, FD48_RS00395